Organism: Mus musculus
Category: Metabolic
Propagated by homology from PW037186

Description:
A triglyceride (TG, triacylglycerol, TAG, or triacylglyceride) is an ester derived from glycerol and three fatty acids. Triglycerides are the main constituents of body fat in humans and other animals, as well as vegetable fat. They are also present in the blood to enable the bidirectional transference of adipose fat and blood glucose from the liver, and are a major component of human skin oils (Wikipedia). De novo biosynthesis of triglycerides is also known as the phosphatidic acid pathway, and it is mainly associated with the liver and adipose tissue. All membrane-localized enzymes are coloured dark green in the image. First, dihydroxyacetone phosphate (or glycerone phosphate) from glycolysis is used by the cytosolic enzyme glycerol-3-phosphate dehydrogenase [NAD(+)] to synthesize sn-glycerol 3-phosphate. Second, the mitochondrial outer membrane enzyme glycerol-3-phosphate acyltransferase esterifies an acyl-group to the sn-1 position of sn-glycerol 3-phosphate to form 1-acyl-sn-glycerol 3-phosphate (lysophosphatidic acid or LPA). The next three steps are localized to the endoplasmic reticulum membrane. The enzyme 1-acyl-sn-glycerol-3-phosphate acyltransferase converts LPA into phosphatidic acid (1,2-diacyl-sn-glycerol 3-phosphate) by esterifying an acyl-group to the sn-2 position of the glycerol backbone. Next, magnesium-dependent phosphatidate phosphatase catalyzes the conversion of phosphatidic acid into diacylglycerol. Last, the enzyme diacylglycerol O-acyltransferase synthesizes triacylglycerol from diacylglycerol and a fatty acyl-CoA.

Steps:
1. NADH + Dihydroxyacetone phosphate + Hydrogen Ion => NAD + Glycerol 3-phosphate; enzyme: Glycerol-3-phosphate dehydrogenase [NAD(+)], cytoplasmic (Gpd1)
2. Docosanoyl-CoA + Glycerol 3-phosphate => Coenzyme A + LPA(22:0/0:0); enzyme: Glycerol-3-phosphate acyltransferase 1, mitochondrial (Gpam)
3. Transport: LPA(22:0/0:0) [Mitochondrial Outer Membrane] => LPA(22:0/0:0) [Endoplasmic Reticulum Membrane]
4. Docosanoyl-CoA + LPA(22:0/0:0) => Coenzyme A + PA(22:0/22:0); enzyme: 1-acyl-sn-glycerol-3-phosphate acyltransferase beta (Agpat2)
5. PA(22:0/22:0) + Water => DG(22:0/22:0/0:0) + Phosphate; enzyme: Phosphatidate phosphatase LPIN1 (Lpin1)
6. Anteisotridecanoyl-CoA + DG(22:0/22:0/0:0) => Coenzyme A + TG(22:0/22:0/a-13:0); enzyme: Diacylglycerol O-acyltransferase 1 (Dgat1)

Linked pathways:
Glycolysis via Dihydroxyacetone phosphate

Proteins:
Diacylglycerol O-acyltransferase 1 (Dgat1, Q9Z2A7); Glycerol-3-phosphate acyltransferase 1, mitochondrial (Gpam, Q61586); Phosphatidate phosphatase LPIN1 (Lpin1, Q91ZP3); 1-acyl-sn-glycerol-3-phosphate acyltransferase beta (Agpat2, Q8K3K7); Glycerol-3-phosphate dehydrogenase [NAD(+)], cytoplasmic (Gpd1, P13707)

Metabolites:
Anteisotridecanoyl-CoA; Coenzyme A; DG(22:0/22:0/0:0); Dihydroxyacetone phosphate; Docosanoyl-CoA; Glycerol 3-phosphate; Hydrogen Ion; LPA(22:0/0:0); NAD; NADH; PA(22:0/22:0); Phosphate; TG(22:0/22:0/a-13:0); Water

References:
PMID 8944226

Pathway: De Novo Triacylglycerol Biosynthesis TG(22:0/22:0/a-13:0) (SMP0102567, PW103607)